Gut microbiome atlas model msp_0214: Glycolysis / Gluconeogenesis
Organism: Alistipes sp. CAG:268 (metagenomic species pangenome msp_0214)
18 reactions.
The model file names no subsystems; reactions are grouped by the subsystem or pathway that their identifiers have in BiGG, VMH, KEGG or MetaCyc, so a group may be only a fragment of its pathway.

1. ATP:oxaloacetate carboxy-lyase (transphosphorylating), EC 4.1.1.49
   ATP + Oxaloacetate + H+ → ADP + CO2 + Phosphoenolpyruvate  (cytosol)

2. ATP:pyruvate O2-phosphotransferase, EC 2.7.1.40
   ADP + Phosphoenolpyruvate → ATP + Pyruvate  (cytosol)

3. pyruvate:thiamin diphosphate acetaldehydetransferase, EC 1.2.4.1, 2.2.1.6, 4.1.1.1
   Pyruvate + TPP + H+ → CO2 + 2-Hydroxyethyl-ThPP  (cytosol)

4. pyruvate:ferredoxin 2-oxidoreductase (CoA-acetylating), EC 1.2.7.1
   CoA + Pyruvate + 2 Oxidizedferredoxin → CO2 + Acetyl-CoA + 2 H+ + 2 Reducedferredoxin  (cytosol)

5. acetyl-CoA:enzyme N6-(dihydrolipoyl)lysine S-acetyltransferase, EC 2.3.1.12
   Acetyl-CoA + Dihydrolipoamide ⇌ CoA + S-Acetyldihydrolipoamide  (cytosol)

6. 2-Phospho-D-glycerate hydro-lyase, EC 4.2.1.11
   2-Phospho-D-glycerate ⇌ H2O + Phosphoenolpyruvate  (cytosol)

7. Ethanol:NAD+ oxidoreductase, EC 1.1.1.1, 1.1.1.71
   NAD + Ethanol ⇌ NADH + H+ + Acetaldehyde  (cytosol)

8. Acetaldehyde:NAD+ oxidoreductase, EC 1.2.1.3, 1.2.1.5
   H2O + NAD + Acetaldehyde → NADH + Acetate + 2 H+  (cytosol)

9. alpha-D-Glucose 1-phosphate 1,6-phosphomutase, EC 5.4.2.2, 5.4.2.5
   Glucose-1-phosphate ⇌ D-glucose-6-phosphate  (cytosol)

10. alpha-D-Glucose 6-phosphate ketol-isomerase, EC 5.1.3.15, 5.3.1.9
   D-glucose-6-phosphate ⇌ beta-D-Glucose 6-phosphate  (cytosol)

11. beta-D-Glucose 6-phosphate ketol-isomerase, EC 5.3.1.9
   beta-D-Glucose 6-phosphate ⇌ D-fructose-6-phosphate  (cytosol)

12. D-Glyceraldehyde-3-phosphate ketol-isomerase, EC 5.3.1.1
   Glyceraldehyde3-phosphate ⇌ Glycerone-phosphate  (cytosol)

13. D-glyceraldehyde 3-phosphate:NADP+ oxidoreductase, EC 1.2.1.9
   H2O + NADP + Glyceraldehyde3-phosphate → NADPH + 2 H+ + 3-Phosphoglycerate  (cytosol)

14. 2-Phospho-D-glycerate 2,3-phosphomutase, EC 5.4.2.1, 5.4.2.4
   2-Phospho-D-glycerate ⇌ 3-Phosphoglycerate  (cytosol)

15. D-Glyceraldehyde-3-phosphate:NAD+ oxidoreductase(phosphorylating), EC 1.2.1.12, 1.2.1.13, 1.2.1.59
   NAD + Phosphate + Glyceraldehyde3-phosphate ⇌ NADH + 1,3-Bisphospho-D-glycerate  (cytosol)

16. ATP:3-phospho-D-glycerate 1-phosphotransferase, EC 2.7.2.3
   ADP + 1,3-Bisphospho-D-glycerate → ATP + H+ + 3-Phosphoglycerate  (cytosol)

17. alpha-D-Glucose 1-epimerase, EC 5.1.3.3
   D-Glucose ⇌ beta-D-Glucose  (cytosol)

18. ATP:D-glucose 6-phosphotransferase, EC 2.7.1.1, 2.7.1.2
   ATP + beta-D-Glucose → ADP + beta-D-Glucose 6-phosphate  (cytosol)